Chloroalkane and chloroalkene degradation - Nitratidesulfovibrio vulgaris DP4
KEGG pathway dvl00625
Organism: Nitratidesulfovibrio vulgaris DP4 (Prokaryotes > Bacteria > Thermodesulfobacteriota > Nitratidesulfovibrio)
Projected from a reference pathway through KEGG orthologs, so not all of it need apply to this organism.
Class: Metabolism > Xenobiotics biodegradation and metabolism

Reactions:
- trans-3-Chloro-2-propene-1-ol => trans-3-Chloroallyl aldehyde. trans-3-Chloro-2-propene-1-ol + NAD+ <=> trans-3-Chloroallyl aldehyde + NADH + H+ (R05233, EC 1.1.1.1). Catalysed by alcohol dehydrogenase: Dvul_0825.
- cis-3-Chloro-2-propene-1-ol => cis-3-Chloroallyl aldehyde. cis-3-Chloro-2-propene-1-ol + NAD+ <=> cis-3-Chloroallyl aldehyde + NADH + H+ (R05234, EC 1.1.1.1). Catalysed by alcohol dehydrogenase: Dvul_0825.
- Acetylene => Ethylene. Acetylene + Reduced ferredoxin + 2 H+ + ATP + H2O <=> Ethylene + Oxidized ferredoxin + ADP + Orthophosphate (R05496, EC 1.18.6.1). Catalysed by nitrogenase molybdenum-iron protein alpha chain: Dvul_3093; nitrogenase iron protein NifH: Dvul_3090; nitrogenase molybdenum-iron protein beta chain: Dvul_3094.
